Lysine biosynthesis in Ehrlichia chaffeensis str. West Paces
Subsystem of 1249650.3 (emmamglass/PATHGENN), a genome-scale metabolic model of Ehrlichia chaffeensis str. West Paces. It holds 8 reactions and 9 genes.
The model file names no subsystems; reactions are grouped by the subsystem or pathway that their identifiers have in BiGG, VMH, KEGG or MetaCyc, so a group may be only a fragment of its pathway.
Gene identifiers with a prefix, such as ech:ECH_0443, appear to be sequence matches in KEGG and can belong to other species.

1. (S)-2,3,4,5-tetrahydropyridine-2,6-dicarboxylate:NAD(P)+ oxidoreductase (rxn27816_c), EC 1.3.1.26
   tetrahydrodipicolinate + NAD ⇌ Dihydrodipicolinate + NADH + H+  (cytosol)
   Genes: ech:ECH_0443

2. (S)-2,3,4,5-tetrahydropyridine-2,6-dicarboxylate:NAD(P)+ oxidoreductase (rxn27815_c), EC 1.3.1.26
   NADP + tetrahydrodipicolinate ⇌ NADPH + H+ + Dihydrodipicolinate  (cytosol)
   Genes: ech:ECH_0443

3. N-Succinyl-LL-2,6-diaminoheptanedioate amidohydrolase (rxn01973_c), EC 3.5.1.18
   N-Succinyl-L-2,6-diaminopimelate + H2O ⇌ LL-2,6-Diaminopimelate + Succinate  (cytosol)
   Genes: echa:ECHHL_0928

4. DAPE (rxn27789_c), EC 5.1.1.7
   LL-2,6-Diaminopimelate ⇌ meso-2,6-Diaminopimelate  (cytosol)
   Genes: echj:ECHJAX_1028

5. DAP-decarboxylase (rxn27788_c), EC 4.1.1.20
   meso-2,6-Diaminopimelate + H+ → L-Lysine + CO2  (cytosol)
   Genes: ech:ECH_0485

6. N-Succinyl-L-2,6-Diaminoheptanedioate:2-Oxoglutarate Amino-Transferase (rxn03087_c), EC 2.6.1.17
   2-Oxoglutarate + N-Succinyl-L-2,6-diaminopimelate ⇌ N-Succinyl-L-2-amino-6-oxopimelate + L-Glutamate  (cytosol)
   Genes: ech:ECH_0886

7. Succinyl-Coa:2,3,4,5-Tetrahydropyridine-2,6-Dicarboxylate N-Succinyltransferase (rxn03031_c), EC 2.3.1.117
   H2O + Succinyl-CoA + tetrahydrodipicolinate ⇌ N-Succinyl-L-2-amino-6-oxopimelate + CoA  (cytosol)
   Genes: ech:ECH_0058

8. UDP-N-acetylmuramoyl-L-alanyl-D-glutamyl-meso-2,6-diaminopimeloyl-D-alanyl-D-alanine synthetase (rxn13914_c), EC 6.3.2.10, 6.3.2.15
   Ala-Ala + UDP-N-acetylmuramoyl-L-alanyl-D-gamma-glutamyl-meso-2-6-diaminopimelate + ATP ⇌ UDP-N-acetylmuramoyl-L-alanyl-D-glutamyl-6-carboxy-L-lysyl-D-alanyl- D-alanine + ADP + Phosphate + H+  (cytosol)
   Genes: net:Neut_0908 or hmo:HM1_1592 or halk:CUU95_12670

Genes: ech:ECH_0485, ech:ECH_0443, echa:ECHHL_0928, ech:ECH_0886, ech:ECH_0058, net:Neut_0908, hmo:HM1_1592, halk:CUU95_12670, echj:ECHJAX_1028